# Cardiolipin Biosynthesis CL(a-13:0/i-15:0/i-18:0/i-18:0) (SMP0046450, PW047356)

Organism: Homo sapiens
Category: Disease

## Description
Cardiolipin (CL) is an important component of the inner mitochondrial membrane where it constitutes about 20% of the total lipid composition. It is essential for the optimal function of numerous enzymes that are involved in mitochondrial energy metabolism. (Wikipedia) Cardiolipin biosynthesis occurs mainly in the mitochondria, but there also exists an alternative synthesis route for CDP-diacylglycerol that takes place in the endoplasmic reticulum. This second route may supplement this pathway. All membrane-localized enzymes are coloured dark green in the image. First, dihydroxyacetone phosphate (or glycerone phosphate) from glycolysis is used by the cytosolic enzyme glycerol-3-phosphate dehydrogenase [NAD(+)] to synthesize sn-glycerol 3-phosphate. Second, the mitochondrial outer membrane enzyme glycerol-3-phosphate acyltransferase esterifies an acyl-group to the sn-1 position of sn-glycerol 3-phosphate to form 1-acyl-sn-glycerol 3-phosphate (lysophosphatidic acid or LPA). Third, the enzyme 1-acyl-sn-glycerol-3-phosphate acyltransferase converts LPA into phosphatidic acid (PA or 1,2-diacyl-sn-glycerol 3-phosphate) by esterifying an acyl-group to the sn-2 position of the glycerol backbone. PA is then transferred to the inner mitochondrial membrane to continue cardiolipin synthesis. Fourth, magnesium-dependent phosphatidate cytidylyltransferase catalyzes the conversion of PA into CDP-diacylglycerol. Fifth, CDP-diacylglycerol--glycerol-3-phosphate 3-phosphatidyltransferase synthesizes phosphatidylglycerophosphate (PGP). Sixth, phosphatidylglycerophosphatase and protein-tyrosine phosphatase dephosphorylates PGP to form phosphatidylglycerol (PG). Last, cardiolipin synthase catalyzes the synthesis of cardiolipin by transferring a phosphatidyl group from a second CDP-diacylglycerol to PG. It requires a divalent metal cation cofactor. Newly synthesized cardiolipins undergo remodeling, a process carried out by the enzyme tafazzin. A mutated tafazzin gene disrupts this post-synthetic remodeling and causes Barth syndrome (BTHS), an X-linked human disease (PMID: 16973164). BTHS patients seem to lack acyl specificity and consequently, many potential cardiolipin species can exist (PMID: 16226238).

## Reactions
1. NADH + Dihydroxyacetone phosphate + Hydrogen Ion => NAD + Glycerol 3-phosphate; catalysed by Glycerol-3-phosphate dehydrogenase [NAD(+)], cytoplasmic (GPD1)
2. Anteisotridecanoyl-CoA + Glycerol 3-phosphate => Coenzyme A + LPA(a-13:0/0:0); catalysed by Glycerol-3-phosphate acyltransferase 1, mitochondrial (GPAM)
3. Isopentadecanoyl-CoA + LPA(a-13:0/0:0) => Coenzyme A + PA(a-13:0/i-15:0); catalysed by 1-acyl-sn-glycerol-3-phosphate acyltransferase epsilon (AGPAT5)
4. Cytidine triphosphate + PA(a-13:0/i-15:0) => CDP-DG(a-13:0/i-15:0) + Pyrophosphate; catalysed by Phosphatidate cytidylyltransferase 2 (CDS2); EC 2.7.7.41
5. CDP-DG(a-13:0/i-15:0) + Glycerol 3-phosphate => Cytidine monophosphate + PGP(a-13:0/i-15:0); catalysed by CDP-diacylglycerol--glycerol-3-phosphate 3-phosphatidyltransferase, mitochondrial (PGS1); EC 2.7.8.5
6. Water + PGP(a-13:0/i-15:0) => PG(a-13:0/i-15:0) + Phosphate; catalysed by Phosphatidylglycerophosphatase and protein-tyrosine phosphatase 1 (PTPMT1)
7. CDP-DG(i-18:0/i-18:0) + PG(a-13:0/i-15:0) => CL(a-13:0/i-15:0/i-18:0/i-18:0) + Cytidine monophosphate; catalysed by Cardiolipin synthase (CRLS1)

## Linked pathways
Glycolysis via Dihydroxyacetone phosphate

## Proteins
Phosphatidate cytidylyltransferase 2 (CDS2, O95674); Cardiolipin synthase (CRLS1, Q9UJA2); CDP-diacylglycerol--glycerol-3-phosphate 3-phosphatidyltransferase, mitochondrial (PGS1, Q32NB8); Glycerol-3-phosphate acyltransferase 1, mitochondrial (GPAM, Q9HCL2); Glycerol-3-phosphate dehydrogenase [NAD(+)], cytoplasmic (GPD1, P21695); Phosphatidylglycerophosphatase and protein-tyrosine phosphatase 1 (PTPMT1, Q8WUK0); 1-acyl-sn-glycerol-3-phosphate acyltransferase epsilon (AGPAT5, Q9NUQ2)

## Metabolites
Anteisotridecanoyl-CoA; CDP-DG(a-13:0/i-15:0); CDP-DG(i-18:0/i-18:0); CL(a-13:0/i-15:0/i-18:0/i-18:0); Coenzyme A; Cytidine monophosphate; Cytidine triphosphate; Dihydroxyacetone phosphate; Glycerol 3-phosphate; Hydrogen Ion; Isopentadecanoyl-CoA; LPA(a-13:0/0:0); NAD; NADH; PA(a-13:0/i-15:0); PG(a-13:0/i-15:0); PGP(a-13:0/i-15:0); Phosphate; Pyrophosphate; Water

## References
PMID 16678169, PMID 21173190, PMID 22409430, PMID 18238778, PMID 16460752, PMID 24549054, PMID 7772607, PMID 14702039, PMID 17974005